One subsystem of EMBL GEMs Bacteroides caccae ATCC 43185, a genome-scale metabolic model of Bacteroides caccae ATCC 43185: 9 reactions and 3 genes.
The model file names no subsystems; reactions are grouped by the subsystem or pathway that their identifiers have in BiGG, VMH, KEGG or MetaCyc, so a group may be only a fragment of its pathway.

1. 3-methylbutanoic acid transport via diffusion (extracellular to periplasm)
   3-Methylbutanoic acid [extracellular space] <=> 3-Methylbutanoic acid [periplasm]
   Genes: WP_005676385.1 or WP_005676741.1

2. 4-Hydroxybenzoate transport (extracellular)
   4-Hydroxybenzoate [extracellular space] <=> 4-Hydroxybenzoate [periplasm]
   Genes: WP_005676385.1 or WP_005676741.1

3. Deoxyadenosine transport via diffusion (extracellular to periplasm)
   Deoxyadenosine [extracellular space] <=> Deoxyadenosine [periplasm]

4. Deoxycytidine transport via diffusion (extracellular to periplasm)
   Deoxycytidine [extracellular space] <=> Deoxycytidine [periplasm]

5. Deoxyuridine transport via diffusion (extracellular to periplasm)
   Deoxyuridine [extracellular space] <=> Deoxyuridine [periplasm]

6. Guanine transport via diffusion (extracellular to periplasm)
   Guanine [extracellular space] <=> Guanine [periplasm]
   Genes: WP_005676385.1 or WP_005676741.1

7. 4-hydroxyphenylacetate transport via diffusion (extracellular to periplasm)
   4-Hydroxyphenylacetate [extracellular space] <=> 4-Hydroxyphenylacetate [periplasm]
   Genes: WP_005682479.1

8. KDO(2)-lipid IV A transport via vector (periplasm to extracellular)
   KDO(2)-lipid IV(A) [periplasm] => KDO(2)-lipid IV(A) [extracellular space]

9. Toluene  outer membrane porin transport
   Toluene [extracellular space] <=> Toluene [periplasm]
   Genes: WP_005676385.1 or WP_005676741.1

Subsystem: Transport, Outer Membrane